One subsystem of 525362.39 (emmamglass/ProbioticsAndWomensHealth), a genome-scale metabolic model of Ligilactobacillus ruminis ATCC 25644: 6 reactions and 9 genes.
The model file names no subsystems; reactions are grouped by the subsystem or pathway that their identifiers have in BiGG, VMH, KEGG or MetaCyc, so a group may be only a fragment of its pathway.
The model names genes by KEGG entries, such as sxy:BE24_05065. These are probably homologs, not this organism's own genes.

1. Glyoxalase Ii, EC 3.1.2.6
   (R)-S-Lactoylglutathione + H2O <=> GSH + D-Lactate + H+  (cytosol)
   Genes: sxy:BE24_05065 or dji:CH75_05845 or haxi:HAALTHF_35130n

2. (R)-S-Lactoylglutathione methylglyoxal-lyase (isomerizing), EC 4.4.1.5
   (R)-S-Lactoylglutathione <=> 2-Oxopropanal + GSH  (cytosol)
   Genes: lrm:LRC_00490

3. D-Lactate Dehydrogenase, EC 1.1.1.28
   NAD + D-Lactate <=> NADH + Pyruvate + H+  (cytosol)
   Genes: lrm:LRC_08130

4. NTP:pyruvate O2-phosphotransferase, EC 2.7.1.40
   NTP + Pyruvate <=> NDP + Phosphoenolpyruvate + H+  (cytosol)
   Genes: lrm:LRC_08170

5. Pyruvate Formate Lyase, EC 2.3.1.54
   CoA + Pyruvate <=> Acetyl-CoA + Formate  (cytosol)
   Genes: lrm:LRC_00330

6. Acylphosphatase, EC 3.6.1.7
   H2O + Acetylphosphate => Phosphate + Acetate + H+  (cytosol)
   Genes: lrm:LRC_13810 or lrm:LRC_10520

Subsystem: Pyruvate metabolism